Taurine and hypotaurine metabolism - Acinetobacter baumannii D1279779
KEGG pathway abad00430
Organism: Acinetobacter baumannii D1279779 (Prokaryotes > Bacteria > other Gammaproteobacteria > Acinetobacter)
Genes are placed on KEGG's reference pathway by orthology. The organism may not use every step.
Class: Metabolism > Metabolism of other amino acids

[Phosphate acetyltransferase-acetate kinase pathway, acetyl-CoA => acetate (module M00579, complete in this genome)]
Step 1: Acetyl-CoA <=> Acetyl phosphate. Acetyl-CoA + Orthophosphate <=> CoA + Acetyl phosphate (R00230, EC 2.3.1.8). Catalysed by phosphate acetyltransferase: pta (ABD1_04540).
Step 2: Acetyl phosphate <=> Acetate. ATP + Acetate <=> ADP + Acetyl phosphate (R00315, EC 2.7.2.1). Catalysed by acetate kinase: ack (ABD1_04550).

[Further reactions]
Taurine => 5-L-Glutamyl-taurine. (5-L-Glutamyl)-peptide + Taurine <=> Peptide + 5-L-Glutamyl-taurine (R01687, EC 2.3.2.2). Catalysed by gamma-glutamyltranspeptidase / glutathione hydrolase: ggt (ABD1_08560).
Taurine => Aminoacetaldehyde + Sulfite. Taurine + 2-Oxoglutarate + Oxygen <=> Sulfite + Aminoacetaldehyde + Succinate + CO2 (R05320, EC 1.14.11.17). Catalysed by taurine dioxygenase: tauD (ABD1_14450).

[Modules complete in this genome]
Phosphate acetyltransferase-acetate kinase pathway, acetyl-CoA => acetate (M00579)
